Sulfur cycle - Brucella vulpis
KEGG pathway bvl01320
Organism: Brucella vulpis (Prokaryotes > Bacteria > Alphaproteobacteria > Brucella)
Derived from the reference map by orthology, which does not show that the pathway is active here.
Class: Pathway map

Sulfur is one of the six most common chemical elements CHNOPS that constitute living organisms. This map shows a biogeochemical cycle of sulfur compounds and how different microorganisms are responsible for chemical transformations under different environments including atmospheric, hydrospheric and lithospheric environments. Details of chemical reactions and responsible enzymes are shown in map00920 for Sulfur metabolism. Here chemical transformations are represented by KEGG modules, including sulfur reduction from elemental sulfur to hydrogen sulfide by sulfur-reducing bacteria and archaea, sulfide oxidation from hydrogen sulfide to elemental sulfur by sulfur-oxidizing phototrophs, sulfur oxidataion from thiosulfate to sulfate by sulfur-oxidizing chemotrophs, dissimilatory sulfate reduction by sulfate-reducing bacteria and archaea, and assimilatory sulfate reduction by both prokaryotes and eukaryotes excluding animals.

Assimilatory sulfate reduction, sulfate => H2S (module M00176, complete in this genome)
Step 1: Sulfate => Adenylyl sulfate. ATP + Sulfate <=> Diphosphate + Adenylyl sulfate (R00529, EC 2.7.7.4). Catalysed by bifunctional enzyme CysN/CysC: BF3285c1_0489; sulfate adenylyltransferase subunit 2: cysD (BF3285c1_0490).
Step 2: Adenylyl sulfate => 3'-Phosphoadenylyl sulfate. ATP + Adenylyl sulfate <=> ADP + 3'-Phosphoadenylyl sulfate (R00509, EC 2.7.1.25). Catalysed by bifunctional enzyme CysN/CysC: BF3285c1_0489.
Step 3: 3'-Phosphoadenylyl sulfate => Sulfite. Thioredoxin + 3'-Phosphoadenylyl sulfate <=> Thioredoxin disulfide + Sulfite + Adenosine 3',5'-bisphosphate (R02021, EC 1.8.4.8). Catalysed by phosphoadenosine phosphosulfate reductase: cysH (BF3285c1_0500).
Step 4: Sulfite => Hydrogen sulfide. Hydrogen sulfide + 3 NADP+ + 3 H2O <=> Sulfite + 3 NADPH + 3 H+ (R00858, EC 1.8.1.2). Catalysed by sulfite reductase (NADPH) flavoprotein alpha-component: BF3285c2_0906; sulfite reductase (NADPH) hemoprotein beta-component: cysI (BF3285c1_0501).

Further reactions
  Thiosulfate => Tetrathionate. 2 Thiosulfate + 2 Ferricytochrome c <=> Tetrathionate + 2 Ferrocytochrome c (R00029, EC 1.8.2.2). Catalysed by thiosulfate dehydrogenase: BF3285c2_1007.
  Hydrogen sulfide => L-Cysteine. O-Acetyl-L-serine + Hydrogen sulfide <=> L-Cysteine + Acetate (R00897, EC 2.5.1.47). Catalysed by cysteine synthase: BF3285c1_0652, BF3285c1_1866.

Modules complete in this genome
  Cysteine biosynthesis, serine => cysteine (M00021)
  Assimilatory sulfate reduction, sulfate => H2S (M00176)
